Terpenoid backbone biosynthesis in Escherichia coli (strain B / BL21-DE3)
Subsystem of Path2Models BMID000000142235, a genome-scale metabolic model of Escherichia coli (strain B / BL21-DE3). It holds 16 reactions and 25 genes.
The model assigns no subsystems; reactions are grouped by the KEGG pathway of their KEGG reaction, so a group may be only a fragment of its pathway. Arrows are two-way because the pipeline did not curate directions.

1. Acetyl-CoA:acetyl-CoA C-acetyltransferase, EC 2.3.1.16, 2.3.1.9
   CoA + acetoacetyl-CoA(4-) <=> 2 acetyl-CoA(4-)  (intracellular)
   Genes: B21_02110 or B21_02655

2. 1-Deoxy-D-xylulose-5-phosphate pyruvate-lyase (carboxylating), EC 2.2.1.7
   H(+) + pyruvate + D-glyceraldehyde 3-phosphate <=> CO(2) + 1-deoxy-D-xylulose 5-phosphate(2-)  (intracellular)
   Genes: B21_00372 or MetaCyc_GIYE_376_MONOMER

3. 1-Deoxy-D-xylulose-5-phosphate isomeroreductase, EC 1.1.1.267
   H(+) + NADPH + 1-deoxy-D-xylulose 5-phosphate(2-) <=> 2-C-methyl-D-erythritol 4-phosphate(2-) + NADP(+)  (intracellular)
   Genes: B21_00170 or MetaCyc_GIYE_171_MONOMER

4. CTP: 2-C-Methyl-D-erythritol 4-phosphate cytidylyltransferase, EC 2.7.7.60
   H(+) + diphosphate(3-) + 4-CDP-2-C-methyl-D-erythritol(2-) <=> H(+) + 2-C-methyl-D-erythritol 4-phosphate(2-) + CTP(3-)  (intracellular)
   Genes: B21_02562 or MetaCyc_GIYE_2613_MONOMER

5. dimethyallyl diphosphate:NADP+ oxidoreductase, EC 1.17.1.2
   Dimethylallyl diphosphate + H2O + NADP(+) <=> H(+) + NADPH + 1-hydroxy-2-methyl-2-(E)-butenyl 4-diphosphate  (intracellular)
   Genes: B21_00032 or MetaCyc_GIYE_33_MONOMER

6. (E)-4-hydroxy-3-methylbut-2-en-1-yl-diphosphate:oxidized ferredoxin oxidoreductase (hydrating), EC 1.17.7.1
   H(+) + 2-C-methyl-D-erythritol 2,4-cyclic diphosphate(2-) + 2 reduced ferredoxin <=> 2 oxidized ferredoxin + H2O + 1-hydroxy-2-methyl-2-(E)-butenyl 4-diphosphate  (intracellular)
   Genes: B21_02369 or MetaCyc_GIYE_2412_MONOMER

7. R08210, EC 1.17.1.2
   Dimethylallyl diphosphate + H2O + NAD(+) <=> H(+) + NADH(2-) + 1-hydroxy-2-methyl-2-(E)-butenyl 4-diphosphate  (intracellular)
   Genes: B21_00032

8. isopentenyl-diphosphate:NAD(P)+ oxidoreductase, EC 1.17.1.2
   H2O + NADP(+) + Isopentenyl diphosphate <=> H(+) + NADPH + 1-hydroxy-2-methyl-2-(E)-butenyl 4-diphosphate  (intracellular)
   Genes: B21_00032 or MetaCyc_GIYE_33_MONOMER

9. isopentenyl-diphosphate:NAD+ oxidoreductase, EC 1.17.1.2
   H2O + NAD(+) + Isopentenyl diphosphate <=> H(+) + NADH(2-) + 1-hydroxy-2-methyl-2-(E)-butenyl 4-diphosphate  (intracellular)
   Genes: B21_00032

10. ATP:4-(Cytidine 5'-diphospho)-2-C-methyl-D-erythritol 2-phosphotransferase, EC 2.7.1.148
   H(+) + 4-CDP-2-C-methyl-D-erythritol 2-phosphate + ADP <=> 4-CDP-2-C-methyl-D-erythritol(2-) + ATP  (intracellular)
   Genes: B21_01193 or MetaCyc_GIYE_1216_MONOMER

11. 2-Phospho-4-(cytidine 5'-diphospho)-2-C-methyl-D-erythritol CMP-lyase (cyclizing), EC 4.6.1.12
   4-CDP-2-C-methyl-D-erythritol 2-phosphate <=> 2-C-methyl-D-erythritol 2,4-cyclic diphosphate(2-) + CMP  (intracellular)
   Genes: B21_02561 or MetaCyc_GIYE_2612_MONOMER

12. Isopentenyl-diphosphate delta3-delta2-isomerase, EC 5.3.3.2
   Dimethylallyl diphosphate <=> Isopentenyl diphosphate  (intracellular)
   Genes: B21_02684 or MetaCyc_GIYE_2741_MONOMER or MetaCyc_GIYE_3229_MONOMER

13. GPPSYN-RXN, EC 2.5.1.1, 2.5.1.10, 2.5.1.29
   Dimethylallyl diphosphate + Isopentenyl diphosphate <=> Geranyl diphosphate + diphosphate(3-)  (intracellular)
   Genes: B21_00373 or MetaCyc_GIYE_377_MONOMER

14. Geranyl-diphosphate:isopentenyl-diphosphate geranyltrans-transferase, EC 2.5.1.1, 2.5.1.10, 2.5.1.29
   Geranyl diphosphate + Isopentenyl diphosphate <=> diphosphate(3-) + Farnesyl diphosphate  (intracellular)
   Genes: B21_00373

15. (2E,6E)-farnesyl-diphosphate:isopentenyl-diphosphate cistransferase (adding 8 isopentenyl units), EC 2.5.1.31
   Farnesyl diphosphate + 8 Isopentenyl diphosphate <=> 8 diphosphate(3-) + Undecaprenyl diphosphate  (intracellular)
   Genes: B21_00171 or MetaCyc_GIYE_172_MONOMER

16. (2E,6E)-farnesyl-diphosphate:isopentenyl-diphosphate farnesyltranstransferase (adding 5 isopentenyl units), EC 2.5.1.90
   Farnesyl diphosphate + 5 Isopentenyl diphosphate <=> 5 diphosphate(3-) + all-trans-Octaprenyl diphosphate  (intracellular)
   Genes: B21_03003 or MetaCyc_GIYE_3065_MONOMER

Genes: B21_02110, B21_02655, B21_00372, MetaCyc_GIYE_376_MONOMER, B21_00170, MetaCyc_GIYE_171_MONOMER, B21_02562, MetaCyc_GIYE_2613_MONOMER, B21_01193, MetaCyc_GIYE_1216_MONOMER, B21_02561, MetaCyc_GIYE_2612_MONOMER, B21_02369, MetaCyc_GIYE_2412_MONOMER, B21_00032, MetaCyc_GIYE_33_MONOMER, B21_02684, MetaCyc_GIYE_2741_MONOMER, MetaCyc_GIYE_3229_MONOMER, B21_00373, MetaCyc_GIYE_377_MONOMER, B21_00171, MetaCyc_GIYE_172_MONOMER, B21_03003, MetaCyc_GIYE_3065_MONOMER